AGORA2 Enterococcus faecium E1861, a genome-scale metabolic model of Enterococcus faecium E1861: subsystems with one or two reactions

1. 4-oxalocrotonate tautomerase, EC 5.3.2.6
   2-Hydroxymuconate ⇌ 4-Oxalocrotonate  (cytosol)
   Genes: OK5_RS17395
2. 4-carboxymuconolactone decarboxylase, EC 4.1.1.44
   2-Carboxy-2,5-dihydro-5-oxofuran-2-acetate + proton → 5-Oxo-4,5-dihydrofuran-2-acetate + Carbon dioxide  (cytosol)
   Genes: OK5_RS09810
Subsystem: Benzoate degradation

1. acetolactate decarboxylase, EC 4.1.1.5
   (S)-2-Acetolactate + proton → (R)-Acetoin + Carbon dioxide  (cytosol)
   Genes: OK5_RS10240
2. acetoin dehydrogenase complex, EC 2.3.1.190
   (R)-Acetoin + Coenzyme A + Nicotinamide adenine dinucleotide ⇌ Acetaldehyde + Acetyl-CoA + proton + Nicotinamide adenine dinucleotide - reduced  (cytosol)
Subsystem: Butanoate metabolism

1. Acetyl Coenzyme A Acp Transacylase, EC 2.3.1.38
   acyl carrier protein + Acetyl-CoA ⇌ Acetyl-ACP + Coenzyme A  (cytosol)
   Genes: OK5_RS17305 and OK5_RS17285
2. Malonyl Coenzyme A-Acp Transacylase, EC 2.3.1.85
   acyl carrier protein + Malonyl-CoA ⇌ Coenzyme A + Malonyl-[acyl-carrier protein]  (cytosol)
   Genes: OK5_RS17295 or OK5_RS13175
Subsystem: Fatty acid oxidation

1. 2 aminoethylphosphonate pyruvate transaminase, EC 2.6.1.37
   (2-Aminoethyl)phosphonate + Pyruvate → L-alanine + Phosphonoacetaldehyde  (cytosol)
   Genes: OK5_RS09630
Subsystem: Phosphonate and phosphinate metabolism

1. biotin-carboxyl-carrier-protein:carbon-dioxide ligase (ADP-forming)
   Holocarboxylase (biotin covalent bound to Lys residue of apoC) + ATP + Bicarbonate → ADP + Carboxybiotin-carboxyl-carrier protein + proton + hydrogenphosphate  (cytosol)
   Genes: OK5_RS17310 and OK5_RS19045 and unknown gene and OK5_RS17320
Subsystem: Biotin metabolism

1. Coproporphyrinogen Oxidase (O2 Required), EC 1.3.3.3
   Coproporphyrinogen III + 2 proton + O2 → 2 Carbon dioxide + 2 Water + Protoporphyrinogen IX  (cytosol)
   Genes: OK5_RS09435
Subsystem: Heme synthesis

1. Glucose-1-Phosphate Thymidylyltransferase, EC 2.7.7.24
   dTTP + D-Glucose 1-phosphate + proton → dTDP-glucose(2-) + Diphosphate  (cytosol)
   Genes: OK5_RS16950
2. DTDPglucose 4, 6-Dehydratase, EC 4.2.1.46
   dTDP-glucose(2-) → dTDP-4-dehydro-6-deoxy-alpha-D-glucose(2-) + Water  (cytosol)
   Genes: OK5_RS16960
Subsystem: Nucleotide sugar metabolism

1. L-Glutamate 5-Semialdehyde Dehydratase (Spontaneous)
   L-Glutamate 5-semialdehyde → 1-Pyrroline-5-carboxylate + Water + proton  (cytosol)
2. ornithine carbamoyltransferase, EC 2.1.3.3
   Carbamoyl phosphate + Ornithine ⇌ L-citrulline + proton + hydrogenphosphate  (cytosol)
   Genes: 1138914.3.711_21.peg
Subsystem: Urea cycle

1. B-galactosidase (Lactulose)
   Water + Lactulose → D-Fructose + D-Galactose  (cytosol)
   Genes: 1138914.3.611_14.peg or 1138914.3.612_13.peg
Subsystem: Heparan sulfate degradation

1. Glucosyltransferase IV, reversible, EC 2.4.1.-
   hydrogenphosphate + Sucrose ⇌ D-Fructose + D-Glucose 1-phosphate  (cytosol)
   Genes: OK5_RS17620
2. dTDP-4-dehydrorhamnose reductase, reversible, EC 1.1.1.133
   dTDP-4-dehydro-6-deoxy-L-mannose(2-) + proton + Nicotinamide adenine dinucleotide phosphate - reduced ⇌ dTDP-L-rhamnose + Nicotinamide adenine dinucleotide phosphate  (cytosol)
   Genes: OK5_RS16965
Subsystem: Lipopolysaccharide biosynthesis

1. Glutamyl-tRNA synthetase, EC 6.1.1.17
   ATP + L-glutamate + tRNA (Glu) → AMP + L-Glutamyl-tRNA(Glu) + Diphosphate  (cytosol)
   Genes: OK5_RS18740
Subsystem: tRNA Charging

1. Carboxylic Acid Dissociation, EC 4.2.1.1
   Carbon dioxide + Water ⇌ proton + Bicarbonate  (cytosol)
Subsystem: Miscellaneous

1. histidinol-phosphatase, EC 3.1.3.15
   Water + L-Histidinol phosphate → L-Histidinol + hydrogenphosphate  (cytosol)
   Genes: 1138914.3.527_11.peg
Subsystem: Histidine metabolism

1. Cystathionine Gamma-Lyase, EC 4.4.1.1
   Water + selenomethionine ⇌ 2-Oxobutanoate + Methaneselenol + Ammonium  (cytosol)
   Genes: 1138914.3.1313.peg
Subsystem: Selenoamino acid metabolism

1. isochorismatase, EC 3.3.2.1
   Water + Isochorismate → 2,3-Dihydro-2,3-dihydroxybenzoate + Pyruvate  (cytosol)
   Genes: OK5_RS08655 or OK5_RS12360
Subsystem: Biosynthesis of siderophore group nonribosomal peptides

1. Malonate decarboxylase, EC 4.1.1.89
   Malonate + proton → Acetate + Carbon dioxide  (cytosol)
   Genes: OK5_RS13165 and OK5_RS13155 and unknown genes and OK5_RS13160 and OK5_RS13170
2. Peptide-methionine thioredoxin-disulfide S-oxidoreductase
   Water + Peptide-L-methionine + Oxidized thioredoxin ⇌ Peptide-L-methionine (R)-S-oxide + Reduced thioredoxin  (cytosol)
   Genes: OK5_RS13965
Subsystem: Others

1. phosphonoacetaldehyde hydrolase, EC 3.11.1.1
   Water + Phosphonoacetaldehyde → Acetaldehyde + hydrogenphosphate  (cytosol)
   Genes: OK5_RS09635
Subsystem: Aminophosphonate metabolism

1. Inorganic Diphosphatase, EC 3.6.1.1
   Water + Diphosphate → proton + 2 hydrogenphosphate  (cytosol)
   Genes: OK5_RS06950
Subsystem: Oxidative phosphorylation

1. RE1944, EC 2.3.1.65
   ATP + Lipoate ⇌ lipoyl-AMP(1-) + Diphosphate  (cytosol)
   Genes: OK5_RS16585
Subsystem: Lipoate metabolism

1. Thioredoxin reductase (EC 1.8.1.9)
   proton + Nicotinamide adenine dinucleotide phosphate - reduced + Oxidized thioredoxin ⇌ Nicotinamide adenine dinucleotide phosphate + Reduced thioredoxin  (cytosol)
   Genes: OK5_RS10755 or OK5_RS16115
Subsystem: Sulfur metabolism

1. ATP:(R)-Glycerate 3-Phosphotransferase Ec:2.7.1.31
   ATP + D-glycerate → 3-Phospho-D-glycerate + ADP + proton  (cytosol)
   Genes: OK5_RS11765 or OK5_RS09100
Subsystem: Unassigned